One subsystem of model (segrelab/GEM-mit1002), a genome-scale metabolic model of an organism or community that the file does not name: 8 reactions and 6 genes.
The model file names no subsystems; reactions are grouped by the subsystem or pathway that their identifiers have in BiGG, VMH, KEGG or MetaCyc, so a group may be only a fragment of its pathway.

1. UDP-N-acetylmuramoyl-L-alanyl-D-glutamyl-L-lysine:alanyl-D-alanine, EC 6.3.2.10
   ATP + Ala-Ala + UDP-N-acetylmuramoyl-L-alanyl-gamma-D-glutamyl-L-lysine -> ADP + Phosphate + H+ + UDPMurAc(oyl-L-Ala-D-gamma-Glu-L-Lys-D-Ala-D-Ala)  (cytosol)
   Genes: murF

2. UDPMurAc(oyl-L-Ala-D-gamma-Glu-L-Lys-D-Ala-D-Ala):undecaprenyl-phosphate phospho-N-acetylmuramoyl-pentapeptide-transferase, EC 2.7.8.13
   Undecaprenylphosphate + UDPMurAc(oyl-L-Ala-D-gamma-Glu-L-Lys-D-Ala-D-Ala) <-> UMP + MurAc(oyl-L-Ala-D-gamma-Glu-L-Lys-D-Ala-D-Ala)-diphospho- undecaprenol  (cytosol)
   Genes: mraY

3. UDP-N-acetylmuramoyl-L-alanyl-gamma-D-glutamyl-meso-2,6-diaminopimeloyl-D-alanyl-D-alanine:undecaprenyl-phosphate phospho-N-acetylmuramoyl-pentapeptide-transferase, EC 2.7.8.13
   Undecaprenylphosphate + UDP-N-acetylmuramoyl-L-alanyl-D-glutamyl-6-carboxy-L-lysyl-D-alanyl- D-alanine <-> UMP + Undecaprenyl-diphospho-N-acetylmuramoyl-L-alanyl-D-glutamyl-meso-2-6-diaminopimeloyl-D-alanyl-D-alanine  (cytosol)
   Genes: mraY

4. UDP-N-acetyl-D-glucosamine:undecaprenyl-diphospho-N-acetylmuramoyl-L-alanyl-gamma-D-glutamyl-meso-2,6-diaminopimeloyl-D-alanyl-D-alanine 4-beta-N-acetylglucosaminlytransferase, EC 2.4.1.227
   UDP-N-acetylglucosamine + Undecaprenyl-diphospho-N-acetylmuramoyl-L-alanyl-D-glutamyl-meso-2-6-diaminopimeloyl-D-alanyl-D-alanine <-> UDP + Undecaprenyl-diphospho-N-acetylmuramoyl--N-acetylglucosamine-L-ala-D-glu-meso-2-6-diaminopimeloyl-D-ala-D-ala  (cytosol)
   Genes: murG

5. Undecaprenyl-diphospho-N-acetylmuramoyl-(N-acetylglucosamine)-, EC 6.3.1.2
   ATP + NH3 + Undecaprenyl-diphospho-N-acetylmuramoyl--N-acetylglucosamine-L-ala-D-glu-meso-2-6-diaminopimeloyl-D-ala-D-ala -> ADP + Phosphate + H+ + Undecaprenyl-diphospho-N-acetylmuramoyl-(N-acetylglucosamine)-L-alanyl-D-glutaminyl-meso-2,6-diaminopimeloyl-D-alanyl-D-alanine  (cytosol)
   Genes: etaGA

6. UDP-N-acetyl-D-glucosamine:N-acetyl-alpha-D-muramyl(oyl-L-Ala-gamma-D-Glu-L-Lys-D-Ala-D-Ala)-diphosphoundecaprenol 4-beta-N-acetylglucosaminlytransferase, EC 2.4.1.227
   UDP-N-acetylglucosamine + MurAc(oyl-L-Ala-D-gamma-Glu-L-Lys-D-Ala-D-Ala)-diphospho- undecaprenol <-> UDP + Undecaprenyl-diphospho-N-acetylmuramoyl-(N-acetylglucosamine)-L-alanyl-gamma-D-glutamyl-L-lysyl-D-alanyl-D-alanine  (cytosol)
   Genes: murG

7. Undecaprenyl-diphospho-N-acetylmuramoyl-(N-acetylglucosamine)-L-alanyl-gamma-D-glutamyl-L-lysyl-D-alanyl-D-alanine:ammonia ligase (ADP-forming), EC 6.3.5.-
   ATP + NH3 + Undecaprenyl-diphospho-N-acetylmuramoyl-(N-acetylglucosamine)-L-alanyl-gamma-D-glutamyl-L-lysyl-D-alanyl-D-alanine -> ADP + Phosphate + H+ + Undecaprenyl-diphospho-N-acetylmuramoyl-(N-acetylglucosamine)-L-alanyl-D-isoglutaminyl-L-lysyl-D-alanyl-D-alanine  (cytosol)
   Genes: etaGA

8. Undecaprenyl-diphosphate phosphohydrolase, EC 3.6.1.27
   H2O + Bactoprenyl diphosphate -> Phosphate + 2 H+ + Undecaprenylphosphate  (cytosol)
   Genes: G_WP_049589197.1 and G_WP_049587049.1

Genes: murG, mraY, etaGA, murF, G_WP_049589197.1, G_WP_049587049.1

Subsystem: Peptidoglycan biosynthesis